Fatty acid synthesis in Escherichia coli H494
Subsystem of AGORA2 Escherichia coli H494, a genome-scale metabolic model of Escherichia coli H494, version 2.01. It holds 133 reactions and 14 genes.

1. 10-methyl-trans-undec-2-enoyl-ACPNAD+ oxidoreductase (A-specific), EC 1.3.1.9
   10-methyl-trans-undec-2-enoyl-ACP + H+ + NADH => 10-methyl-undecanoyl-ACP + NAD+  (cytosol)
   Genes: ESQG_RS14150

2. 10-methyl-undecanoyl-ACPmalonyl-[acyl-carrier-protein] C-acyltransferase (decarboxylating), EC 2.3.1.41
   10-methyl-undecanoyl-ACP + H+ + Malonyl-[acyl-carrier protein] => 12-methyl-3-oxo-tridecanoyl-ACP + acyl carrier protein + CO2  (cytosol)
   Genes: ESQG_RS13310 and ESQG_RS13290

3. 12-methyl-3-oxo-tridecanoyl-ACPNADP+ oxidoreductase, EC 1.1.1.100
   12-methyl-3-oxo-tridecanoyl-ACP + H+ + NADPH <=> 12-methyl-3-hydroxy-tridecanoyl-ACP + NADP+  (cytosol)
   Genes: ESQG_RS16285 or ESQG_RS13300

4. Fatty-acyl-ACP synthase (n-C14:0ACP), reversed
   acyl carrier protein + CO2 + H2O + Myristoyl-ACP (n-C14:0ACP) + 2 NADP+ => Dodecanoyl-ACP (n-C12:0ACP) + 3 H+ + Malonyl-[acyl-carrier protein] + 2 NADPH  (cytosol)

5. 3-oxoacyl-[acyl-carrier-protein] synthase (n-C14:0), EC 2.3.1.41
   Dodecanoyl-ACP (n-C12:0ACP) + H+ + Malonyl-[acyl-carrier protein] => 3-Oxotetradecanoyl-[acyl-carrier protein] + acyl carrier protein + CO2  (cytosol)
   Genes: (ESQG_RS13310 and ESQG_RS13290) or ESQG_RS22420

6. 3-oxoacyl-[acyl-carrier-protein] reductase (n-C14:0), EC 1.1.1.100
   3-Oxotetradecanoyl-[acyl-carrier protein] + H+ + NADPH <=> (R)-3-Hydroxytetradecanoyl-[acyl-carrier protein] + NADP+  (cytosol)
   Genes: ESQG_RS13300 or ESQG_RS16285

7. 3-hydroxyacyl-[acyl-carrier-protein] dehydratase (n-C14:0), EC 4.2.1.59
   (R)-3-Hydroxytetradecanoyl-[acyl-carrier protein] => H2O + trans-Tetradec-2-enoyl-[acyl-carrier protein]  (cytosol)

8. enoyl-[acyl-carrier-protein] reductase (NADH) (n-C14:0), EC 1.3.1.9
   H+ + NADH + trans-Tetradec-2-enoyl-[acyl-carrier protein] => Myristoyl-ACP (n-C14:0ACP) + NAD+  (cytosol)
   Genes: ESQG_RS14150

9. 3-oxoacyl-[acyl-carrier-protein] synthase (n-C16:0), EC 2.3.1.41
   H+ + Malonyl-[acyl-carrier protein] + Myristoyl-ACP (n-C14:0ACP) => 3-Oxohexadecanoyl-[acyl-carrier protein] + acyl carrier protein + CO2  (cytosol)
   Genes: (ESQG_RS13310 and ESQG_RS13290) or ESQG_RS22420

10. 3-oxoacyl-[acyl-carrier-protein] reductase (n-C16:0), EC 1.1.1.100
   3-Oxohexadecanoyl-[acyl-carrier protein] + H+ + NADPH <=> R-3-hydroxypalmitoyl-[acyl-carrier protein] + NADP+  (cytosol)
   Genes: ESQG_RS16285 or ESQG_RS13300

11. 3-hydroxyacyl-[acyl-carrier-protein] dehydratase (n-C16:0), EC 4.2.1.59
   R-3-hydroxypalmitoyl-[acyl-carrier protein] => H2O + trans-Hexadec-2-enoyl-[acyl-carrier protein]  (cytosol)

12. enoyl-[acyl-carrier-protein] reductase (NADH) (n-C16:0), EC 1.3.1.9
   H+ + NADH + trans-Hexadec-2-enoyl-[acyl-carrier protein] => NAD+ + Palmitoyl-ACP (n-C16:0ACP)  (cytosol)
   Genes: ESQG_RS14150

13. 3-oxoacyl-[acyl-carrier-protein] synthase (n-C18:0), EC 2.3.1.41
   H+ + Malonyl-[acyl-carrier protein] + Palmitoyl-ACP (n-C16:0ACP) => 3-Oxooctadecanoyl-[acyl-carrier protein] + acyl carrier protein + CO2  (cytosol)
   Genes: ESQG_RS13310 and ESQG_RS13290

14. 3-oxoacyl-[acyl-carrier-protein] reductase (n-C18:0), EC 1.1.1.100
   3-Oxooctadecanoyl-[acyl-carrier protein] + H+ + NADPH <=> (R)-3-Hydroxyoctadecanoyl-[acyl-carrier protein] + NADP+  (cytosol)
   Genes: ESQG_RS13300 or ESQG_RS16285

15. 3-hydroxyacyl-[acyl-carrier-protein] dehydratase (n-C18:0), EC 4.2.1.59
   (R)-3-Hydroxyoctadecanoyl-[acyl-carrier protein] => H2O + trans-octadec-2-enoyl-[acyl-carrier protein]  (cytosol)

16. enoyl-[acyl-carrier-protein] reductase (NADH) (n-C18:0), EC 1.3.1.9
   H+ + NADH + trans-octadec-2-enoyl-[acyl-carrier protein] => NAD+ + Octadecanoyl-ACP (n-C18:0ACP)  (cytosol)
   Genes: ESQG_RS14150

17. 3-oxoacyl-[acyl-carrier-protein] synthase (n-C10:0), EC 2.3.1.41
   H+ + Malonyl-[acyl-carrier protein] + Octanoyl-ACP (n-C8:0ACP) => 3-Oxodecanoyl-[acyl-carrier protein] + acyl carrier protein + CO2  (cytosol)
   Genes: (ESQG_RS13310 and ESQG_RS13290) or ESQG_RS22420

18. 3-oxoacyl-[acyl-carrier-protein] reductase (n-C10:0), EC 1.1.1.100
   3-Oxodecanoyl-[acyl-carrier protein] + H+ + NADPH <=> (R)-3-Hydroxydecanoyl-[acyl-carrier protein] + NADP+  (cytosol)
   Genes: ESQG_RS16285 or ESQG_RS13300

19. 3-hydroxyacyl-[acyl-carrier-protein] dehydratase (n-C10:0), EC 4.2.1.59
   (R)-3-Hydroxydecanoyl-[acyl-carrier protein] => H2O + trans-Dec-2-enoyl-[acyl-carrier protein]  (cytosol)

20. enoyl-[acyl-carrier-protein] reductase (NADH) (n-C10:0), EC 1.3.1.9
   H+ + NADH + trans-Dec-2-enoyl-[acyl-carrier protein] => Decanoyl-ACP (n-C10:0ACP) + NAD+  (cytosol)
   Genes: ESQG_RS14150

21. 3-oxoacyl-[acyl-carrier-protein] synthase (n-C12:0), EC 2.3.1.41
   Decanoyl-ACP (n-C10:0ACP) + H+ + Malonyl-[acyl-carrier protein] => 3-Oxododecanoyl-[acyl-carrier protein] + acyl carrier protein + CO2  (cytosol)
   Genes: (ESQG_RS13290 and ESQG_RS13310) or ESQG_RS22420

22. 3-oxoacyl-[acyl-carrier-protein] reductase (n-C12:0), EC 1.1.1.100
   3-Oxododecanoyl-[acyl-carrier protein] + H+ + NADPH <=> (R)-3-Hydroxydodecanoyl-[acyl-carrier protein] + NADP+  (cytosol)
   Genes: ESQG_RS13300 or ESQG_RS16285

23. 3-hydroxyacyl-[acyl-carrier-protein] dehydratase (n-C12:0), EC 4.2.1.59
   (R)-3-Hydroxydodecanoyl-[acyl-carrier protein] => H2O + trans-Dodec-2-enoyl-[acyl-carrier protein]  (cytosol)

24. enoyl-[acyl-carrier-protein] reductase (NADH) (n-C12:0), EC 1.3.1.9
   H+ + NADH + trans-Dodec-2-enoyl-[acyl-carrier protein] => Dodecanoyl-ACP (n-C12:0ACP) + NAD+  (cytosol)
   Genes: ESQG_RS14150

25. 10-methyl-dodecanoyl-ACPmalonyl-[acyl-carrier-protein] C-acyltransferase (decarboxylating), EC 2.3.1.41
   10-methyl-dodecanoyl-ACP + H+ + Malonyl-[acyl-carrier protein] => 12-methyl-3-oxo-tetra-decanoyl-ACP + acyl carrier protein + CO2  (cytosol)
   Genes: ESQG_RS13290 and ESQG_RS13310

26. 12-methyl-3-oxo-tetra-decanoyl-ACPNADP+ oxidoreductase, EC 1.1.1.100
   12-methyl-3-oxo-tetra-decanoyl-ACP + H+ + NADPH <=> 12-methyl-3-hydroxy-tetra-decanoyl-ACP + NADP+  (cytosol)
   Genes: ESQG_RS16285 or ESQG_RS13300

27. 12-methyl-3-hydroxy-tetra-decanoyl-ACP hydro-lyase, EC 4.2.1.59
   12-methyl-3-hydroxy-tetra-decanoyl-ACP => 12-methyl-trans-tetra-dec-2-enoyl-ACP + H2O  (cytosol)

28. 12-methyl-trans-tetra-dec-2-enoyl-ACPNAD+ oxidoreductase (A-specific), EC 1.3.1.9
   12-methyl-trans-tetra-dec-2-enoyl-ACP + H+ + NADH => 12-methyl-tetra-decanoyl-ACP + NAD+  (cytosol)
   Genes: ESQG_RS14150

29. 12-methyl-tetra-decanoyl-ACPmalonyl-[acyl-carrier-protein] C-acyltransferase (decarboxylating), EC 2.3.1.41
   12-methyl-tetra-decanoyl-ACP + H+ + Malonyl-[acyl-carrier protein] => 14-methyl-3-oxo-hexa-decanoyl-ACP + acyl carrier protein + CO2  (cytosol)
   Genes: ESQG_RS13290 and ESQG_RS13310

30. 14-methyl-3-oxo-hexa-decanoyl-ACPNADP+ oxidoreductase, EC 1.1.1.100
   14-methyl-3-oxo-hexa-decanoyl-ACP + H+ + NADPH <=> 14-methyl-3-hydroxy-hexa-decanoyl-ACP + NADP+  (cytosol)
   Genes: ESQG_RS16285 or ESQG_RS13300

31. 14-methyl-3-hydroxy-hexa-decanoyl-ACP hydro-lyase, EC 4.2.1.59
   14-methyl-3-hydroxy-hexa-decanoyl-ACP => 14-methyl-trans-hexa-dec-2-enoyl-ACP + H2O  (cytosol)

32. 14-methyl-trans-hexa-dec-2-enoyl-ACPNAD+ oxidoreductase (A-specific), EC 1.3.1.9
   14-methyl-trans-hexa-dec-2-enoyl-ACP + H+ + NADH => 14-methyl-hexa-decanoyl-ACP + NAD+  (cytosol)
   Genes: ESQG_RS14150

33. 11-methyl-dodecanoyl-ACPmalonyl-[acyl-carrier-protein] C-acyltransferase (decarboxylating), EC 2.3.1.41
   11-methyl-dodecanoyl-ACP + H+ + Malonyl-[acyl-carrier protein] => 13-methyl-3-oxo-tetra-decanoyl-ACP + acyl carrier protein + CO2  (cytosol)
   Genes: ESQG_RS13290 and ESQG_RS13310

34. 13-methyl-3-oxo-tetra-decanoyl-ACPNADP+ oxidoreductase, EC 1.1.1.100
   13-methyl-3-oxo-tetra-decanoyl-ACP + H+ + NADPH <=> 13-methyl-3-hydroxy-tetra-decanoyl-ACP + NADP+  (cytosol)
   Genes: ESQG_RS13300 or ESQG_RS16285

35. 13-methyl-3-hydroxy-tetra-decanoyl-ACP hydro-lyase, EC 4.2.1.59
   13-methyl-3-hydroxy-tetra-decanoyl-ACP => 13-methyl-trans-tetra-dec-2-enoyl-ACP + H2O  (cytosol)

36. 13-methyl-trans-tetra-dec-2-enoyl-ACPNAD+ oxidoreductase (A-specific), EC 1.3.1.9
   13-methyl-trans-tetra-dec-2-enoyl-ACP + H+ + NADH => 13-methyl-tetra-decanoyl-ACP + NAD+  (cytosol)
   Genes: ESQG_RS14150

37. 13-methyl-tetra-decanoyl-ACPmalonyl-[acyl-carrier-protein] C-acyltransferase (decarboxylating), EC 2.3.1.41
   13-methyl-tetra-decanoyl-ACP + H+ + Malonyl-[acyl-carrier protein] => 15-methyl-3-oxo-hexa-decanoyl-ACP + acyl carrier protein + CO2  (cytosol)
   Genes: ESQG_RS13310 and ESQG_RS13290

38. 15-methyl-3-oxo-hexa-decanoyl-ACPNADP+ oxidoreductase, EC 1.1.1.100
   15-methyl-3-oxo-hexa-decanoyl-ACP + H+ + NADPH <=> 15-methyl-3-hydroxy-hexa-decanoyl-ACP + NADP+  (cytosol)
   Genes: ESQG_RS13300 or ESQG_RS16285

39. 15-methyl-3-hydroxy-hexa-decanoyl-ACP hydro-lyase, EC 4.2.1.59
   15-methyl-3-hydroxy-hexa-decanoyl-ACP => 15-methyl-trans-hexa-dec-2-enoyl-ACP + H2O  (cytosol)

40. 15-methyl-trans-hexa-dec-2-enoyl-ACPNAD+ oxidoreductase (A-specific), EC 1.3.1.9
   15-methyl-trans-hexa-dec-2-enoyl-ACP + H+ + NADH => 15-methyl-hexa-decanoyl-ACP + NAD+  (cytosol)
   Genes: ESQG_RS14150

41. 12-methyl-tridecanoyl-ACPmalonyl-[acyl-carrier-protein] C-acyltransferase (decarboxylating), EC 2.3.1.41
   12-methyl-tridecanoyl-ACP + H+ + Malonyl-[acyl-carrier protein] => 14-methyl-3-oxo-pentadecanoyl-ACP + acyl carrier protein + CO2  (cytosol)
   Genes: ESQG_RS13310 and ESQG_RS13290

42. 14-methyl-3-oxo-pentadecanoyl-ACPNADP+ oxidoreductase, EC 1.1.1.100
   14-methyl-3-oxo-pentadecanoyl-ACP + H+ + NADPH <=> 14-methyl-3-hydroxy-pentadecanoyl-ACP + NADP+  (cytosol)
   Genes: ESQG_RS16285 or ESQG_RS13300

43. 2-methylpropionyl-ACPmalonyl-[acyl-carrier-protein] C-acyltransferase (decarboxylating), EC 2.3.1.41
   2-methylpropionyl-ACP,isobutyryl-ACP + H+ + Malonyl-[acyl-carrier protein] => 4-methyl-3-oxo-pentanoyl-ACP + acyl carrier protein + CO2  (cytosol)
   Genes: ESQG_RS13310 and ESQG_RS13290

44. 4-methyl-3-oxo-pentanoyl-ACPNADP+ oxidoreductase, EC 1.1.1.100
   4-methyl-3-oxo-pentanoyl-ACP + H+ + NADPH <=> 4-methyl-3-hydroxy-pentanoyl-ACP + NADP+  (cytosol)
   Genes: ESQG_RS13300 or ESQG_RS16285

45. 3-methylbutanoyl-ACPmalonyl-[acyl-carrier-protein] C-acyltransferase (decarboxylating), EC 2.3.1.41
   3-methylbutanoyl-ACP,isovaleryl-ACP + H+ + Malonyl-[acyl-carrier protein] => 5-methyl-3-oxo-hexanoyl-ACP + acyl carrier protein + CO2  (cytosol)
   Genes: ESQG_RS13310 and ESQG_RS13290

46. 5-methyl-3-oxo-hexanoyl-ACPNADP+ oxidoreductase, EC 1.1.1.100
   5-methyl-3-oxo-hexanoyl-ACP + H+ + NADPH <=> 5-methyl-3-hydroxy-hexanoyl-ACP + NADP+  (cytosol)
   Genes: ESQG_RS13300 or ESQG_RS16285

47. 5-methyl-3-hydroxy-hexanoyl-ACP hydro-lyase, EC 4.2.1.59
   5-methyl-3-hydroxy-hexanoyl-ACP => 5-methyl-trans-hex-2-enoyl-ACP + H2O  (cytosol)

48. 5-methyl-trans-hex-2-enoyl-ACPNAD+ oxidoreductase (A-specific), EC 1.3.1.9
   5-methyl-trans-hex-2-enoyl-ACP + H+ + NADH => 5-methyl-hexanoyl-ACP + NAD+  (cytosol)
   Genes: ESQG_RS14150

49. 5-methyl-hexanoyl-ACPmalonyl-[acyl-carrier-protein] C-acyltransferase (decarboxylating), EC 2.3.1.41
   5-methyl-hexanoyl-ACP + H+ + Malonyl-[acyl-carrier protein] => 7-methyl-3-oxo-octanoyl-ACP + acyl carrier protein + CO2  (cytosol)
   Genes: ESQG_RS13290 and ESQG_RS13310

50. 7-methyl-3-oxo-octanoyl-ACPNADP+ oxidoreductase, EC 1.1.1.100
   7-methyl-3-oxo-octanoyl-ACP + H+ + NADPH <=> 7-methyl-3-hydroxy-octanoyl-ACP + NADP+  (cytosol)
   Genes: ESQG_RS16285 or ESQG_RS13300

51. 7-methyl-3-hydroxy-octanoyl-ACP hydro-lyase, EC 4.2.1.59
   7-methyl-3-hydroxy-octanoyl-ACP => 7-methyl-trans-oct-2-enoyl-ACP + H2O  (cytosol)

52. 7-methyl-trans-oct-2-enoyl-ACPNAD+ oxidoreductase (A-specific), EC 1.3.1.9
   7-methyl-trans-oct-2-enoyl-ACP + H+ + NADH => 7-methyl-octanoyl-ACP + NAD+  (cytosol)
   Genes: ESQG_RS14150

53. 7-methyl-octanoyl-ACPmalonyl-[acyl-carrier-protein] C-acyltransferase (decarboxylating), EC 2.3.1.41
   7-methyl-octanoyl-ACP + H+ + Malonyl-[acyl-carrier protein] => 9-methyl-3-oxo-decanoyl-ACP + acyl carrier protein + CO2  (cytosol)
   Genes: ESQG_RS13290 and ESQG_RS13310

54. 9-methyl-3-oxo-decanoyl-ACPNADP+ oxidoreductase, EC 1.1.1.100
   9-methyl-3-oxo-decanoyl-ACP + H+ + NADPH <=> 9-methyl-3-hydroxy-decanoyl-ACP + NADP+  (cytosol)
   Genes: ESQG_RS13300 or ESQG_RS16285

55. 9-methyl-3-hydroxy-decanoyl-ACP hydro-lyase, EC 4.2.1.59
   9-methyl-3-hydroxy-decanoyl-ACP => 9-methyl-trans-dec-2-enoyl-ACP + H2O  (cytosol)

56. 9-methyl-trans-dec-2-enoyl-ACPNAD+ oxidoreductase (A-specific), EC 1.3.1.9
   9-methyl-trans-dec-2-enoyl-ACP + H+ + NADH => 9-methyl-decanoyl-ACP + NAD+  (cytosol)
   Genes: ESQG_RS14150

57. 9-methyl-decanoyl-ACPmalonyl-[acyl-carrier-protein] C-acyltransferase (decarboxylating), EC 2.3.1.41
   9-methyl-decanoyl-ACP + H+ + Malonyl-[acyl-carrier protein] => 11-methyl-3-oxo-dodecanoyl-ACP + acyl carrier protein + CO2  (cytosol)
   Genes: ESQG_RS13290 and ESQG_RS13310

58. 11-methyl-3-oxo-dodecanoyl-ACPNADP+ oxidoreductase, EC 1.1.1.100
   11-methyl-3-oxo-dodecanoyl-ACP + H+ + NADPH <=> 11-methyl-3-hydroxy-dodecanoyl-ACP + NADP+  (cytosol)
   Genes: ESQG_RS16285 or ESQG_RS13300

59. 11-methyl-3-hydroxy-dodecanoyl-ACP hydro-lyase, EC 4.2.1.59
   11-methyl-3-hydroxy-dodecanoyl-ACP => 11-methyl-trans-dodec-2-enoyl-ACP + H2O  (cytosol)

60. 11-methyl-trans-dodec-2-enoyl-ACPNAD+ oxidoreductase (A-specific), EC 1.3.1.9
   11-methyl-trans-dodec-2-enoyl-ACP + H+ + NADH => 11-methyl-dodecanoyl-ACP + NAD+  (cytosol)
   Genes: ESQG_RS14150

61. 4-methyl-3-oxo-hexanoyl-ACPmalonyl-[acyl-carrier-protein] C-acyltransferase (decarboxylating), EC 2.3.1.41
   2-methylbutanoyl-ACP,2-methylbutyryl-ACP + H+ + Malonyl-[acyl-carrier protein] => 4-methyl-3-oxo-hexanoyl-ACP + acyl carrier protein + CO2  (cytosol)
   Genes: ESQG_RS13290 and ESQG_RS13310

62. 4-methyl-3-oxo-hexanoyl-ACPNADP+ oxidoreductase, EC 1.1.1.100
   4-methyl-3-oxo-hexanoyl-ACP + H+ + NADPH <=> 4-methyl-3-hydroxy-hexanoyl-ACP + NADP+  (cytosol)
   Genes: ESQG_RS16285 or ESQG_RS13300

63. 4-methyl-3-hydroxy-hexanoyl-ACP hydro-lyase, EC 4.2.1.59
   4-methyl-3-hydroxy-hexanoyl-ACP => 4-methyl-trans-hex-2-enoyl-ACP + H2O  (cytosol)

64. 4-methyl-trans-hex-2-enoyl-ACPNAD+ oxidoreductase (A-specific), EC 1.3.1.9
   4-methyl-trans-hex-2-enoyl-ACP + H+ + NADH => 4-methyl-hexanoyl-ACP + NAD+  (cytosol)
   Genes: ESQG_RS14150

65. 4-methyl-hexanoyl-ACPmalonyl-[acyl-carrier-protein] C-acyltransferase (decarboxylating), EC 2.3.1.41
   4-methyl-hexanoyl-ACP + H+ + Malonyl-[acyl-carrier protein] => 6-methyl-3-oxo-octanoyl-ACP + acyl carrier protein + CO2  (cytosol)
   Genes: ESQG_RS13310 and ESQG_RS13290

66. 6-methyl-3-oxo-octanoyl-ACPNADP+ oxidoreductase, EC 1.1.1.100
   6-methyl-3-oxo-octanoyl-ACP + H+ + NADPH <=> 6-methyl-3-hydroxy-octanoyl-ACP + NADP+  (cytosol)
   Genes: ESQG_RS13300 or ESQG_RS16285

67. 6-methyl-3-hydroxy-octanoyl-ACP hydro-lyase, EC 4.2.1.59
   6-methyl-3-hydroxy-octanoyl-ACP => 6-methyl-trans-oct-2-enoyl-ACP + H2O  (cytosol)

68. 6-methyl-trans-oct-2-enoyl-ACPNAD+ oxidoreductase (A-specific), EC 1.3.1.9
   6-methyl-trans-oct-2-enoyl-ACP + H+ + NADH => 6-methyl-octanoyl-ACP + NAD+  (cytosol)
   Genes: ESQG_RS14150

69. 6-methyl-octanoyl-ACPmalonyl-[acyl-carrier-protein] C-acyltransferase (decarboxylating), EC 2.3.1.41
   6-methyl-octanoyl-ACP + H+ + Malonyl-[acyl-carrier protein] => 8-methyl-3-oxo-decanoyl-ACP + acyl carrier protein + CO2  (cytosol)
   Genes: ESQG_RS13310 and ESQG_RS13290

70. 8-methyl-3-oxo-decanoyl-ACPNADP+ oxidoreductase, EC 1.1.1.100
   8-methyl-3-oxo-decanoyl-ACP + H+ + NADPH <=> 8-methyl-3-hydroxy-decanoyl-ACP + NADP+  (cytosol)
   Genes: ESQG_RS16285 or ESQG_RS13300

71. 8-methyl-3-hydroxy-decanoyl-ACP hydro-lyase, EC 4.2.1.59
   8-methyl-3-hydroxy-decanoyl-ACP => 8-methyl-trans-dec-2-enoyl-ACP + H2O  (cytosol)

72. 8-methyl-trans-dec-2-enoyl-ACPNAD+ oxidoreductase (A-specific), EC 1.3.1.9
   8-methyl-trans-dec-2-enoyl-ACP + H+ + NADH => 8-methyl-decanoyl-ACP + NAD+  (cytosol)
   Genes: ESQG_RS14150

73. 8-methyl-decanoyl-ACPmalonyl-[acyl-carrier-protein] C-acyltransferase (decarboxylating), EC 2.3.1.41
   8-methyl-decanoyl-ACP + H+ + Malonyl-[acyl-carrier protein] => 10-methyl-3-oxo-dodecanoyl-ACP + acyl carrier protein + CO2  (cytosol)
   Genes: ESQG_RS13290 and ESQG_RS13310

74. 10-methyl-3-oxo-dodecanoyl-ACPNADP+ oxidoreductase, EC 1.1.1.100
   10-methyl-3-oxo-dodecanoyl-ACP + H+ + NADPH <=> 10-methyl-3-hydroxy-dodecanoyl-ACP + NADP+  (cytosol)
   Genes: ESQG_RS13300 or ESQG_RS16285

75. 10-methyl-3-hydroxy-dodecanoyl-ACP hydro-lyase, EC 4.2.1.59
   10-methyl-3-hydroxy-dodecanoyl-ACP => 10-methyl-trans-dodec-2-enoyl-ACP + H2O  (cytosol)

76. 10-methyl-trans-dodec-2-enoyl-ACPNAD+ oxidoreductase (A-specific), EC 1.3.1.9
   10-methyl-trans-dodec-2-enoyl-ACP + H+ + NADH => 10-methyl-dodecanoyl-ACP + NAD+  (cytosol)
   Genes: ESQG_RS14150

77. 4-methyl-pentanoyl-ACPmalonyl-[acyl-carrier-protein] C-acyltransferase (decarboxylating), EC 2.3.1.41
   4-methyl-pentanoyl-ACP + H+ + Malonyl-[acyl-carrier protein] => 6-methyl-3-oxo-heptanoyl-ACP + acyl carrier protein + CO2  (cytosol)
   Genes: ESQG_RS13310 and ESQG_RS13290

78. 6-methyl-3-oxo-heptanoyl-ACPNADP+ oxidoreductase, EC 1.1.1.100
   6-methyl-3-oxo-heptanoyl-ACP + H+ + NADPH <=> 6-methyl-3-hydroxy-heptanoyl-ACP + NADP+  (cytosol)
   Genes: ESQG_RS13300 or ESQG_RS16285

79. 3-oxoacyl-[acyl-carrier-protein] synthase (n-C6:0), EC 2.3.1.41
   Butyryl-ACP (n-C4:0ACP) + H+ + Malonyl-[acyl-carrier protein] => 3-Oxohexanoyl-[acyl-carrier protein] + acyl carrier protein + CO2  (cytosol)
   Genes: (ESQG_RS13290 and ESQG_RS13310) or ESQG_RS22420

80. 3-oxoacyl-[acyl-carrier-protein] reductase (n-C6:0), EC 1.1.1.100
   3-Oxohexanoyl-[acyl-carrier protein] + H+ + NADPH <=> (R)-3-Hydroxyhexanoyl-[acyl-carrier protein] + NADP+  (cytosol)
   Genes: ESQG_RS13300 or ESQG_RS16285

81. 3-hydroxyacyl-[acyl-carrier-protein] dehydratase (n-C6:0), EC 4.2.1.59
   (R)-3-Hydroxyhexanoyl-[acyl-carrier protein] => H2O + trans-Hex-2-enoyl-[acyl-carrier protein]  (cytosol)

82. enoyl-[acyl-carrier-protein] reductase (NADH) (n-C6:0), EC 1.3.1.9
   H+ + NADH + trans-Hex-2-enoyl-[acyl-carrier protein] => Hexanoyl-ACP (n-C6:0ACP) + NAD+  (cytosol)
   Genes: ESQG_RS14150

83. 3-oxoacyl-[acyl-carrier-protein] synthase (n-C8:0), EC 2.3.1.41
   H+ + Hexanoyl-ACP (n-C6:0ACP) + Malonyl-[acyl-carrier protein] => 3-Oxooctanoyl-[acyl-carrier protein] + acyl carrier protein + CO2  (cytosol)
   Genes: (ESQG_RS13310 and ESQG_RS13290) or ESQG_RS22420

84. 3-oxoacyl-[acyl-carrier-protein] reductase (n-C8:0), EC 1.1.1.100
   3-Oxooctanoyl-[acyl-carrier protein] + H+ + NADPH <=> (R)-3-Hydroxyoctanoyl-[acyl-carrier protein] + NADP+  (cytosol)
   Genes: ESQG_RS13300 or ESQG_RS16285

85. 3-hydroxyacyl-[acyl-carrier-protein] dehydratase (n-C8:0), EC 4.2.1.59
   (R)-3-Hydroxyoctanoyl-[acyl-carrier protein] => H2O + trans-Oct-2-enoyl-[acyl-carrier protein]  (cytosol)

86. enoyl-[acyl-carrier-protein] reductase (NADH) (n-C8:0), EC 1.3.1.9
   H+ + NADH + trans-Oct-2-enoyl-[acyl-carrier protein] => NAD+ + Octanoyl-ACP (n-C8:0ACP)  (cytosol)
   Genes: ESQG_RS14150

87. 6-methyl-heptanoyl-ACPmalonyl-[acyl-carrier-protein] C-acyltransferase (decarboxylating), EC 2.3.1.41
   6-methyl-heptanoyl-ACP + H+ + Malonyl-[acyl-carrier protein] => 8-methyl-3-oxo-nonanoyl-ACP + acyl carrier protein + CO2  (cytosol)
   Genes: ESQG_RS13310 and ESQG_RS13290

88. 8-methyl-3-oxo-nonanoyl-ACPNADP+ oxidoreductase, EC 1.1.1.100
   8-methyl-3-oxo-nonanoyl-ACP + H+ + NADPH <=> 8-methyl-3-hydroxy-nonanoyl-ACP + NADP+  (cytosol)
   Genes: ESQG_RS16285 or ESQG_RS13300

89. 8-methyl-nonanoyl-ACPmalonyl-[acyl-carrier-protein] C-acyltransferase (decarboxylating), EC 2.3.1.41
   8-methyl-nonanoyl-ACP + H+ + Malonyl-[acyl-carrier protein] => 10-methyl-3-oxo-undecanoyl-ACP + acyl carrier protein + CO2  (cytosol)
   Genes: ESQG_RS13290 and ESQG_RS13310

90. 10-methyl-3-oxo-undecanoyl-ACPNADP+ oxidoreductase, EC 1.1.1.100
   10-methyl-3-oxo-undecanoyl-ACP + H+ + NADPH <=> 10-methyl-3-hydroxy-undecanoyl-ACP + NADP+  (cytosol)
   Genes: ESQG_RS16285 or ESQG_RS13300

91. beta-ketoacyl-ACP synthase, EC 2.3.1.41
   Acetyl-ACP + H+ + Malonyl-[acyl-carrier protein] => acyl carrier protein + Acetoacetyl-ACP + CO2  (cytosol)
   Genes: (ESQG_RS13310 and ESQG_RS13290) or ESQG_RS22420

92. 3-oxoacyl-[acyl-carrier-protein] reductase (n-C4:0), EC 1.1.1.100
   Acetoacetyl-ACP + H+ + NADPH <=> (3R)-3-Hydroxyacyl-[acyl-carrier protein] + NADP+  (cytosol)
   Genes: ESQG_RS13300 or ESQG_RS16285

93. 3-hydroxyacyl-[acyl-carrier-protein] dehydratase (n-C4:0), EC 4.2.1.59
   (3R)-3-Hydroxyacyl-[acyl-carrier protein] => But-2-enoyl-[acyl-carrier protein] + H2O  (cytosol)

94. enoyl-[acyl-carrier-protein] reductase (NADH) (n-C4:0), EC 1.3.1.9
   But-2-enoyl-[acyl-carrier protein] + H+ + NADH => Butyryl-ACP (n-C4:0ACP) + NAD+  (cytosol)
   Genes: ESQG_RS14150

95. 12-methyl-trans-tridec-2-enoyl-ACPNAD+ oxidoreductase (A-specific), EC 1.3.1.9
   12-methyl-trans-tridec-2-enoyl-ACP + H+ + NADH => 12-methyl-tridecanoyl-ACP + NAD+  (cytosol)
   Genes: ESQG_RS14150

96. 14-methyl-trans-pentadec-2-enoyl-ACPNAD+ oxidoreductase (A-specific), EC 1.3.1.9
   14-methyl-trans-pentadec-2-enoyl-ACP + H+ + NADH => 14-methyl-pentadecanoyl-ACP + NAD+  (cytosol)
   Genes: ESQG_RS14150

97. 4-methyl-trans-pent-2-enoyl-ACPNAD+ oxidoreductase (A-specific), EC 1.3.1.9
   4-methyl-trans-pent-2-enoyl-ACP + H+ + NADH => 4-methyl-pentanoyl-ACP + NAD+  (cytosol)
   Genes: ESQG_RS14150

98. 6-methyl-trans-hept-2-enoyl-ACPNAD+ oxidoreductase (A-specific), EC 1.3.1.9
   6-methyl-trans-hept-2-enoyl-ACP + H+ + NADH => 6-methyl-heptanoyl-ACP + NAD+  (cytosol)
   Genes: ESQG_RS14150

99. 8-methyl-trans-non-2-enoyl-ACPNAD+ oxidoreductase (A-specific), EC 1.3.1.9
   8-methyl-trans-non-2-enoyl-ACP + H+ + NADH => 8-methyl-nonanoyl-ACP + NAD+  (cytosol)
   Genes: ESQG_RS14150

100. 3-hydroxyacyl-CoA dehydratase (3-hydroxyisobutyryl-CoA), EC 4.2.1.17
   2-Methylprop-2-enoyl-CoA + H2O => (S)-3-Hydroxyisobutyryl-CoA  (cytosol)
   Genes: ESQG_RS00985 or ESQG_RS22500

101. 3-hydroxyacyl-CoA ((R)-3-hydroxybutanoyl-CoA), EC 4.2.1.55
   (R)-3-hydroxybutanoyl-CoA(4-) <=> crotonoyl-CoA(4-) + H2O  (cytosol)
   Genes: ESQG_RS16275

102. 3-hydroxyacyl-CoA dehydratase (3-hydroxybutanoyl-CoA), EC 4.2.1.17
   (S)-3-hydroxybutanoyl-CoA(4-) <=> crotonoyl-CoA(4-) + H2O  (cytosol)
   Genes: ESQG_RS22500 or ESQG_RS00985

103. 2-Methylprop-2-enoyl-CoA (2-Methylbut-2-enoyl-CoA), EC 4.2.1.17
   2-methylcrotonoyl-CoA(4-) + H2O <=> (2S,3S)-3-hydroxy-2-methylbutanoyl-CoA(4-)  (cytosol)
   Genes: ESQG_RS22500 or ESQG_RS00985

104. 3-hydroxyacyl-CoA dehydrogenase (2-Methylacetoacetyl-CoA), EC 1.1.1.35
   (2S,3S)-3-hydroxy-2-methylbutanoyl-CoA(4-) + NAD+ <=> 2-methylacetoacetyl-CoA(4-) + H+ + NADH  (cytosol)
   Genes: ((ESQG_RS22500 or ESQG_RS04870 or ESQG_RS00985) and unknown gene) or (ESQG_RS22500 or ESQG_RS00985 or ESQG_RS04870)

105. Fatty-Acid- Coenzyme A Ligase (Tetradecanoate), EC 6.2.1.3
   ATP + CoA + tetradecanoate (n-C14:0) => AMP + Diphosphate + Tetradecanoyl-CoA (n-C14:0CoA)  (cytosol)
   Genes: ESQG_RS19870 or WP_001295492.1

106. C160 Fatty Acid Activation, EC 6.2.1.3
   ATP + CoA + Hexadecanoate (n-C16:0) => AMP + Palmitoyl-CoA (n-C16:0CoA) + Diphosphate  (cytosol)
   Genes: WP_001295492.1 or ESQG_RS19870

107. Fatty-Acid- Coenzyme A Ligase (Hexadecenoate)
   ATP + CoA + Hexadecenoate (n-C16:1) <=> AMP + Hexadecenoyl-CoA (n-C16:1CoA) + Diphosphate  (cytosol)
   Genes: WP_001295492.1 or ESQG_RS19870

108. C180 Fatty Acid Activation, EC 6.2.1.3
   ATP + CoA + octadecanoate (n-C18:0) => AMP + Diphosphate + Stearoyl-CoA (n-C18:0CoA)  (cytosol)
   Genes: ESQG_RS19870 or WP_001295492.1

109. C181 Fatty Acid Activation, EC 6.2.1.3
   ATP + CoA + octadecenoate (n-C18:1) => AMP + Octadecenoyl-CoA (n-C18:1CoA) + Diphosphate  (cytosol)
   Genes: ESQG_RS19870 or WP_001295492.1

110. fatty-acid--CoA ligase (ANTEISO15), EC 6.2.1.3
   ATP + CoA + Fatty acid (Anteiso-C15:0) <=> fa4coa,Anteiso-C15:0 CoA Anteisopentadecanoyl-CoA + AMP + Diphosphate  (cytosol)
   Genes: ESQG_RS19870 or WP_001295492.1

111. fatty-acid--CoA ligase (ANTEISO17), EC 6.2.1.3
   ATP + CoA + Fatty acid (Anteiso-C17:0) <=> fa12coa,Anteiso-C17:0 CoA Anteisoheptadecanoyl-CoA + AMP + Diphosphate  (cytosol)
   Genes: WP_001295492.1 or ESQG_RS19870

112. fatty-acid--CoA ligase (ISO14), EC 6.2.1.3
   ATP + CoA + Fatty acid (Iso-C14:0) <=> AMP + fa1coa,Iso-C14:0 CoA Isotetradecanoyl-CoA + Diphosphate  (cytosol)
   Genes: ESQG_RS19870 or WP_001295492.1

113. fatty-acid--CoA ligase (ISO15), EC 6.2.1.3
   ATP + CoA + Fatty acid (Iso-C15:0) <=> AMP + fa3coa,Iso-C15:0 CoA Isopentadecanoyl-CoA + Diphosphate  (cytosol)
   Genes: WP_001295492.1 or ESQG_RS19870

114. fatty-acid--CoA ligase (ISO16), EC 6.2.1.3
   ATP + CoA + Fatty acid (iso-C16:0) <=> AMP + fa6coa,Iso-C16:0 CoA Isohexadecanoyl-CoA + Diphosphate  (cytosol)
   Genes: ESQG_RS19870 or WP_001295492.1

115. fatty-acid--CoA ligase (ISO17), EC 6.2.1.3
   ATP + CoA + Fatty acid (Iso-C17:0) <=> AMP + fa11coa, Iso-C17:0 CoA Isoheptadecanoyl-CoA + Diphosphate  (cytosol)
   Genes: ESQG_RS19870 or WP_001295492.1

116. 3-hydroxyacyl-CoA dehydrogenase (acetoacetyl-CoA), EC 1.1.1.35
   Acetoacetyl-CoA + H+ + NADH <=> (S)-3-hydroxybutanoyl-CoA(4-) + NAD+  (cytosol)
   Genes: (unknown gene and (ESQG_RS04870 or ESQG_RS00985 or ESQG_RS22500)) or (ESQG_RS22500 or ESQG_RS04870 or ESQG_RS00985)

117. 3-hydroxyacyl-CoA dehydrogenase (3-oxohexanoyl-CoA), EC 1.1.1.35
   3-Oxohexanoyl-CoA + H+ + NADH <=> (S)-3-Hydroxyhexanoyl-CoA + NAD+  (cytosol)
   Genes: (unknown gene and (ESQG_RS22500 or ESQG_RS04870 or ESQG_RS00985)) or (ESQG_RS22500 or ESQG_RS04870 or ESQG_RS00985)

118. 3-hydroxyacyl-CoA dehydrogenase (3-oxooctanoyl-CoA), EC 1.1.1.35
   3-Oxooctanoyl-CoA + H+ + NADH <=> (S)-3-Hydroxyoctanoyl-CoA + NAD+  (cytosol)
   Genes: (unknown gene and (ESQG_RS00985 or ESQG_RS04870 or ESQG_RS22500)) or (ESQG_RS04870 or ESQG_RS00985 or ESQG_RS22500)

119. 3-hydroxyacyl-CoA dehydratase (3-hydroxyoctanoyl-CoA), EC 4.2.1.17
   (S)-3-Hydroxyoctanoyl-CoA <=> H2O + trans-Oct-2-enoyl-CoA  (cytosol)
   Genes: ESQG_RS00985 or ESQG_RS22500

120. 3-hydroxyacyl-CoA dehydrogenase (3-oxodecanoyl-CoA), EC 1.1.1.35
   3-Oxodecanoyl-CoA + H+ + NADH <=> (S)-3-Hydroxydecanoyl-CoA + NAD+  (cytosol)
   Genes: (unknown gene and (ESQG_RS04870 or ESQG_RS00985 or ESQG_RS22500)) or (ESQG_RS22500 or ESQG_RS04870 or ESQG_RS00985)

121. 3-hydroxyacyl-CoA dehydratase (3-hydroxydecanoyl-CoA), EC 4.2.1.17
   (S)-3-Hydroxydecanoyl-CoA <=> trans-Dec-2-enoyl-CoA + H2O  (cytosol)
   Genes: ESQG_RS00985 or ESQG_RS22500

122. 3-hydroxyacyl-CoA dehydrogenase (3-oxododecanoyl-CoA), EC 1.1.1.35
   3-Oxododecanoyl-CoA + H+ + NADH <=> (S)-3-Hydroxydodecanoyl-CoA + NAD+  (cytosol)
   Genes: (unknown gene and (ESQG_RS22500 or ESQG_RS04870 or ESQG_RS00985)) or (ESQG_RS22500 or ESQG_RS04870 or ESQG_RS00985)

123. 3-hydroxyacyl-CoA dehydratase (3-hydroxydodecanoyl-CoA), EC 4.2.1.17
   (S)-3-Hydroxydodecanoyl-CoA <=> trans-Dodec-2-enoyl-CoA + H2O  (cytosol)
   Genes: ESQG_RS00985 or ESQG_RS22500

124. 3-hydroxyacyl-CoA dehydrogenase (3-oxotetradecanoyl-CoA), EC 1.1.1.35
   3-Oxotetradecanoyl-CoA + H+ + NADH <=> (S)-3-Hydroxytetradecanoyl-CoA + NAD+  (cytosol)
   Genes: ((ESQG_RS22500 or ESQG_RS04870 or ESQG_RS00985) and unknown gene) or (ESQG_RS22500 or ESQG_RS00985 or ESQG_RS04870)

125. 3-hydroxyacyl-CoA dehydratase (3-hydroxytetradecanoyl-CoA), EC 4.2.1.17
   (S)-3-Hydroxytetradecanoyl-CoA <=> H2O + trans-Tetradec-2-enoyl-CoA  (cytosol)
   Genes: ESQG_RS22500 or ESQG_RS00985

126. 3-hydroxyacyl-CoA dehydrogenase (3-oxohexadecanoyl-CoA), EC 1.1.1.35
   3-oxopalmitoyl-CoA(4-) + H+ + NADH <=> (S)-3-Hydroxyhexadecanoyl-CoA + NAD+  (cytosol)
   Genes: (unknown gene and (ESQG_RS00985 or ESQG_RS04870 or ESQG_RS22500)) or (ESQG_RS00985 or ESQG_RS04870 or ESQG_RS22500)

127. 3-hydroxyacyl-CoA dehydratase (3-hydroxyhexadecanoyl-CoA), EC 4.2.1.17
   (S)-3-Hydroxyhexadecanoyl-CoA <=> H2O + trans-Hexadec-2-enoyl-CoA  (cytosol)
   Genes: ESQG_RS22500 or ESQG_RS00985

128. 3-hydroxyadipyl-CoA dehydrogenase (NADH), EC 1.1.1.35
   (3S)-3-Hydroxyadipyl-CoA + NAD+ => H+ + NADH + 3-Oxoadipyl-CoA  (cytosol)
   Genes: (unknown gene and (ESQG_RS22500 or ESQG_RS00985 or ESQG_RS04870)) or (ESQG_RS22500 or ESQG_RS04870 or ESQG_RS00985)

129. Palmitoyl Coenzyme A Hydrolase
   docosanoylcoa + H2O <=> CoA + Behenic acid + H+  (cytosol)
   Genes: ESQG_RS08155 or ESQG_RS21645

130. Palmitoyl Coenzyme A Hydrolase, EC 3.1.2.2
   H2O + tetracosanoyl-CoA (n-C24:0CoA) <=> CoA + H+ + lignocerate  (cytosol)
   Genes: ESQG_RS21645 or ESQG_RS08155

131. RE3237
   H2O + nervonyl coenzyme A <=> CoA + H+ + nervonate  (cytosol)
   Genes: ESQG_RS21645 or ESQG_RS08155

132. RE3238
   11-cis-eicosenoyl-CoA + H2O <=> Eicosenoic acid + CoA + H+  (cytosol)
   Genes: ESQG_RS21645 or ESQG_RS08155

133. RE3239
   cis-13-docosenoyl-CoA + H2O <=> CoA + docosenoic acid (C22:1) + H+  (cytosol)
   Genes: ESQG_RS08155 or ESQG_RS21645